One subsystem of ModelinRefCondition_pre6a (SystemsBioinformatics/cbmpy), a genome-scale metabolic model of an organism or community that the file does not name: 10 reactions.
The model file names no subsystems; reactions are grouped by the subsystem or pathway that their identifiers have in BiGG, VMH, KEGG or MetaCyc, so a group may be only a fragment of its pathway.

1. Imidazole acetaldeyde dehydrogenase, EC 1.2.1.3
   NAD+ + H2O + Imidazole-4-acetaldehyde → 2 H+ + NADH + Imidazole-4-acetate  (cytosol)

2. phosphoribosylpyrophosphate synthetase, EC 2.7.6.1
   ATP + alpha-D-Ribose 5-phosphate ⇌ H+ + AMP + 5-Phospho-alpha-D-ribose 1-diphosphate  (cytosol)

3. ATP phosphoribosyltransferase, EC 2.4.2.17
   ATP + 5-Phospho-alpha-D-ribose 1-diphosphate → Diphosphate + 1-(5-Phosphoribosyl)-ATP  (cytosol)

4. phosphoribosyl-ATP pyrophosphatase, EC 3.6.1.31
   H2O + 1-(5-Phosphoribosyl)-ATP → H+ + Diphosphate + 1-(5-Phosphoribosyl)-AMP  (cytosol)

5. phosphoribosyl-AMP cyclohydrolase, EC 3.5.4.19
   H2O + 1-(5-Phosphoribosyl)-AMP → 1-(5-Phosphoribosyl)-5-[(5-phosphoribosylamino)methylideneamino]imidazole-4-carboxamide  (cytosol)

6. Imidazole-glycerol-3-phosphate synthase, EC 2.4.2.-, 4.1.3.-, 4.3.2.
   L-Glutamine + 5-[(5-phospho-1-deoxyribulos-1-ylamino)methylideneamino]-1-(5-phosphoribosyl)imidazole-4-carboxamide → H+ + L-Glutamate + 5-Amino-1-(5-Phospho-D-ribosyl)imidazole-4-carboxamide + D-erythro-1-(Imidazol-4-yl)glycerol 3-phosphate  (cytosol)

7. imidazoleglycerol-phosphate dehydratase, EC 4.2.1.19
   D-erythro-1-(Imidazol-4-yl)glycerol 3-phosphate → H2O + 3-(Imidazol-4-yl)-2-oxopropyl phosphate  (cytosol)

8. histidinol-phosphate transaminase, EC 2.6.1.9
   L-Glutamate + 3-(Imidazol-4-yl)-2-oxopropyl phosphate → 2-Oxoglutarate + L-Histidinol phosphate  (cytosol)

9. histidinol-phosphatase, EC 3.1.3.15
   H2O + L-Histidinol phosphate → Phosphate + L-Histidinol  (cytosol)

10. histidinol dehydrogenase, EC 1.1.1.23
   2 NAD+ + H2O + L-Histidinol → 3 H+ + 2 NADH + L-Histidine  (cytosol)

Subsystem: Histidine metabolism